One subsystem of Path2Models BMID000000142278, a genome-scale metabolic model of Amphibacillus xylanus (strain ATCC 51415 / DSM 6626 / JCM 7361 / LMG 17667 / NBRC 15112 / Ep01): 1 reaction and 1 gene.
The model assigns no subsystems; reactions are grouped by the KEGG pathway of their KEGG reaction, so a group may be only a fragment of its pathway. Arrows are two-way because the pipeline did not curate directions.

reaction | equation | compartment | EC | gene rule | PMID
delta2-isopentenyl-diphosphate:tRNA isopentenyltransferase | Dimethylallyl diphosphate + polynucleotide <-> diphosphate(3-) + tRNA containing 6-isopentenyladenosine | intracellular | 2.5.1.75, 2.5.1.8 | AXY_14250 | -

Subsystem: Zeatin biosynthesis